Path2Models BMID000000141035: Taurine and hypotaurine metabolism
Organism: Helicobacter pylori ELS37
4 reactions and 6 genes.
The model assigns no subsystems; reactions are grouped by the KEGG pathway of their KEGG reaction, so a group may be only a fragment of its pathway. Arrows are two-way because the pipeline did not curate directions.

1. L-Alanine:NAD+ oxidoreductase (deaminating) (MNXR621_i), EC 1.4.1.1
   H2O + L-alanine zwitterion + NAD(+) ⇌ H(+) + NADH(2-) + NH4(+) + pyruvate  (intracellular)
   Genes: HPELS_07930

2. L-glutamate:NAD+ oxidoreductase (deaminating) (MNXR32818_i), EC 1.4.1.2, 1.4.1.3, 1.4.1.4
   H2O + NAD(+) + L-glutamate ⇌ H(+) + NADH(2-) + NH4(+) + 2-oxoglutarate  (intracellular)
   Genes: HPELS_01325 or HPELS_03175

3. (5-L-glutamyl)-peptide:taurine 5-glutamyltransferase (MNXR59275_i), EC 2.3.2.2
   taurine + (5-L-Glutamyl)-peptide ⇌ a peptide + 5-Glutamyl-taurine  (intracellular)
   Genes: HPELS_01070

4. ATP:acetate phosphotransferase (MNXR390_i), EC 2.7.2.1, 2.7.2.15
   acetyl phosphate(2-) + ADP ⇌ acetate + ATP  (intracellular)
   Genes: HPELS_02000 or HPELS_02005

Genes: HPELS_07930, HPELS_01070, HPELS_02000, HPELS_02005, HPELS_01325, HPELS_03175